One subsystem of EMBL GEMs Serratia marcescens subsp marcescens Db11, a genome-scale metabolic model of Serratia marcescens subsp marcescens Db11: 3 reactions and 3 genes.
The model file names no subsystems; reactions are grouped by the subsystem or pathway that their identifiers have in BiGG, VMH, KEGG or MetaCyc, so a group may be only a fragment of its pathway.

- L-2-Amino-3-oxobutanoate + CoA => Acetyl-CoA + Glycine in the cytosol. Glycine C acetyltransferase  irreversible (EC 2.3.1.37), encoded by kbl.
- L-Allo-threonine => Acetaldehyde + Glycine in the cytosol. L-allo-Threonine Aldolase (EC 4.1.2.5), encoded by WP_025302252.1 or WP_025303922.1.
- L-Threonine => Acetaldehyde + Glycine in the cytosol. Threonine aldolase (EC 4.1.2.5), encoded by WP_025302252.1 or WP_025303922.1.

Subsystem: Glycine, serine, alanine, and threonine metabolism